Automatic model generated with PRIAM (SantosRAC/UNICAMP_RACSMaster): 10-trans-heptadecenoyl-CoA degradation (MFE-dependent, yeast)
Organism: an organism or community that the file does not name
4 reactions and 6 genes.
The model file names no subsystems; reactions are grouped by the subsystem or pathway that their identifiers have in BiGG, VMH, KEGG or MetaCyc, so a group may be only a fragment of its pathway.

1. RXN-14791
   (2E, 4E)-undeca-2,4-dienoyl-CoA + H2O -> (3R)-hydroxy, 4-trans-undecenoyl-CoA  (UNK_COMP)
   Genes: evm_model_KI545851_1_163

2. RXN-14792
   (3R)-hydroxy, 4-trans-undecenoyl-CoA + NAD+ -> 4-trans-3-oxo-undecenoyl-CoA + NADH + H+  (UNK_COMP)
   Genes: evm_model_KI545893_1_113

3. RXN-14793
   4-trans-3-oxo-undecenoyl-CoA + CoA -> (2E)-nonenoyl-CoA + Acetyl-CoA  (UNK_COMP)
   Genes: evm_model_KI545873_1_331 or evm_model_KI545891_1_86 or evm_model_KI545893_1_89 or evm_model_KI545862_1_401

4. RXN-14794
   (2E)-nonenoyl-CoA + H2O -> (3R)-hydroxy-nonanoyl-CoA  (UNK_COMP)
   Genes: evm_model_KI545851_1_163